273121.8 (emmamglass/PATHGENN): Glucosinolate biosynthesis
Organism: Wolinella succinogenes DSM 1740
6 reactions and 1 gene.
The model file names no subsystems; reactions are grouped by the subsystem or pathway that their identifiers have in BiGG, VMH, KEGG or MetaCyc, so a group may be only a fragment of its pathway.
Gene identifiers with a prefix, such as wsu:WS0559, appear to be sequence matches in KEGG and can belong to other species.

1. 2-(2'-methylthio)ethylmalate hydroxymutase, EC 5.4.4.-
   2-(2'-Methylthio)ethylmalate ⇌ 3-(2'-Methylthio)ethylmalate  (cytosol)
   Genes: wsu:WS0559

2. 2-(3'-methylthio)heptylmalate hydroxymutase, EC 5.4.4.-
   2-(7'-Methylthio)heptylmalate ⇌ 3-(7'-Methylthio)heptylmalate  (cytosol)
   Genes: wsu:WS0559

3. 2-(3'-methylthio)butylmalate hydroxymutase, EC 5.4.4.-
   2-(4'-Methylthio)butylmalate ⇌ 3-(4'-Methylthio)butylmalate  (cytosol)
   Genes: wsu:WS0559

4. 2-(3'-methylthio)pentylmalate hydroxymutase, EC 5.4.4.-
   2-(5'-Methylthio)pentylmalate ⇌ 3-(5'-Methylthio)pentylmalate  (cytosol)
   Genes: wsu:WS0559

5. 2-(3'-methylthio)hexylmalate hydroxymutase, EC 5.4.4.-
   2-(6'-Methylthio)hexylmalate ⇌ 3-(6'-Methylthio)hexylmalate  (cytosol)
   Genes: wsu:WS0559

6. 2-(3'-methylthio)propylmalate hydroxymutase, EC 5.4.4.-
   2-(3'-Methylthio)propylmalate ⇌ 3-(3'-Methylthio)propylmalate  (cytosol)
   Genes: wsu:WS0559